Pyruvate metabolism I: anaplerotic reactions, PEP in Staphylococcus aureus subsp. aureus MSSA476
Subsystem of Staphylococcus aureus subsp. aureus MSSA476 SEED model (ModelSEED/ProjectNotebooks), a genome-scale metabolic model of Staphylococcus aureus subsp. aureus MSSA476. It holds 4 reactions and 4 genes.

- NADP + L-Malate -> NADPH + CO2 + Pyruvate in the cytosol. (S)-Malate:NADP+ oxidoreductase(oxaloacetate-decarboxylating) (EC 1.1.1.38), encoded by peg.1615.
- ATP + Pyruvate + H2CO3 <-> ADP + Phosphate + Oxaloacetate + H+ in the cytosol. Pyruvate:carbon-dioxide ligase (ADP-forming) (EC 6.4.1.1), encoded by peg.1040.
- ATP + Oxaloacetate + H+ -> ADP + CO2 + Phosphoenolpyruvate in the cytosol. ATP:oxaloacetate carboxy-lyase (transphosphorylating) (EC 4.1.1.49), encoded by peg.1698.
- ATP + Pyruvate <-> ADP + Phosphoenolpyruvate in the cytosol. ATP:pyruvate O2-phosphotransferase (EC 2.7.1.40), encoded by peg.1611.